suberin monomers biosynthesis in an organism or community that the file does not name
Subsystem of Model Exported from COBRA Toolbox (duartetorreserick/Genome-scale_metabolic_reconstruction), a genome-scale metabolic model of an organism or community that the file does not name. It holds 4 reactions and 25 genes.
The model file names no subsystems; reactions are grouped by the subsystem or pathway that their identifiers have in BiGG, VMH, KEGG or MetaCyc, so a group may be only a fragment of its pathway.

- H2O + palmitoyl-CoA => H+ + CoA + palmitate in the cytosol. Palmitoyl-CoA hydrolase (EC 3.1.2.2), encoded by G_PHVUL.002G035500 [PHVUL.002G035500] or G_PHVUL.008G050200 [PHVUL.008G050200] or G_PHVUL.008G065700 [PHVUL.008G065700] or G_PHVUL.008G073300 [PHVUL.008G073300] or G_PHVUL.008G263600 [PHVUL.008G263600] or G_PHVUL.009G160000 [PHVUL.009G160000] or G_PHVUL.003G058900 [PHVUL.003G058900] or G_PHVUL.010G148100 [PHVUL.010G148100] or G_PHVUL.010G093700 [PHVUL.010G093700] or G_PHVUL.010G098200 [PHVUL.010G098200].
- H2O + oleoyl-CoA => H+ + CoA + oleate in the cytosol. acyl-coa thiolase (c18:1(c9)) (EC 3.1.2.2), encoded by G_PHVUL.008G050200 [PHVUL.008G050200] or G_PHVUL.008G065700 [PHVUL.008G065700] or G_PHVUL.008G073300 [PHVUL.008G073300] or G_PHVUL.008G263600 [PHVUL.008G263600] or G_PHVUL.009G160000 [PHVUL.009G160000] or G_PHVUL.003G058900 [PHVUL.003G058900] or G_PHVUL.010G148100 [PHVUL.010G148100] or G_PHVUL.010G093700 [PHVUL.010G093700] or G_PHVUL.010G098200 [PHVUL.010G098200].
- ATP + CoA + 16-hydroxypalmitate => AMP + diphosphate + 16-hydroxypalmitoyl-CoA in the cytosol. RXN-16389 (EC 6.2.1.3), encoded by G_PHVUL.002G297800 [PHVUL.002G297800] or G_PHVUL.002G164000 [PHVUL.002G164000] or G_PHVUL.006G005500 [PHVUL.006G005500] or G_PHVUL.006G057300 [PHVUL.006G057300] or G_PHVUL.006G005400 [PHVUL.006G005400] or G_PHVUL.007G212500 [PHVUL.007G212500] or G_PHVUL.007G054900 [PHVUL.007G054900] or G_PHVUL.008G163100 [PHVUL.008G163100] or G_PHVUL.008G115400 [PHVUL.008G115400] or G_PHVUL.011G049400 [PHVUL.011G049400] or G_PHVUL.011G020200 [PHVUL.011G020200] or G_PHVUL.009G124800 [PHVUL.009G124800] or G_PHVUL.003G010600 [PHVUL.003G010600] or G_PHVUL.003G036600 [PHVUL.003G036600] or G_PHVUL.010G148300 [PHVUL.010G148300].
- ATP + CoA + alpha,omega-9Z-octadecenedioate => AMP + diphosphate + omega-carboxy-(9Z)-octadec-9-enoyl-CoA in the cytosol. RXN-16418 (EC 6.2.1.3), no gene assigned.